De Novo Triacylglycerol Biosynthesis TG(8:0/i-12:0/17:0) (PW147559)

Organism: Mus musculus
Category: Metabolic
Propagated by homology from PW038426

Reactions among these elements
1. Dihydroxyacetone phosphate + NADH => Glycerol 3-phosphate + NAD; enzyme: Glycerol-3-phosphate dehydrogenase [NAD(+)], cytoplasmic (Gpd1)
2. Octanoyl-CoA + Glycerol 3-phosphate => Coenzyme A + LysoPA(8:0/0:0); enzyme: Glycerol-3-phosphate acyltransferase (Gpam)
3. LysoPA(8:0/0:0) + Isododecanoyl-CoA => Coenzyme A + PA(8:0/i-12:0); enzyme: 1-Acyl-sn-glycerol-3-phosphate acyltransferase (Agpat2)
4. PA(8:0/i-12:0) + Water => DG(8:0/i-12:0/0:0) + Phosphate; enzyme: Phosphatidate phosphatase (Lpin1)
5. DG(8:0/i-12:0/0:0) + Heptadecanoyl-CoA => TG(8:0/i-12:0/17:0) + Coenzyme A; enzyme: Diacylglycerol O-acyltransferase

Proteins
Glycerol-3-phosphate dehydrogenase [NAD(+)], cytoplasmic (Gpd1, P13707)

Metabolites
Coenzyme A; DG(8:0/i-12:0/0:0); Dihydroxyacetone phosphate; Glycerol 3-phosphate; Heptadecanoyl-CoA; Hydrogen Ion; Isododecanoyl-CoA; LysoPA(8:0/0:0); NAD; NADH; Octanoyl-CoA; PA(8:0/i-12:0); Phosphate; TG(8:0/i-12:0/17:0); Water

Description
A triglyceride (TG, triacylglycerol, TAG, or triacylglyceride) is an ester derived from glycerol and three fatty acids. Triglycerides are the main constituents of body fat in humans and other animals, as well as vegetable fat. They are also present in the blood to enable the bidirectional transference of adipose fat and blood glucose from the liver, and are a major component of human skin oils. (Wikipedia) De novo biosynthesis of triglycerides is also known as the phosphatidic acid pathway, and it is mainly associated with the liver and adipose tissue. All membrane-localized enzymes are coloured dark green in the image. First, dihydroxyacetone phosphate (or glycerone phosphate) from glycolysis is used by the cytosolic enzyme glycerol-3-phosphate dehydrogenase [NAD(+)] to synthesize sn-glycerol 3-phosphate. Second, the mitochondrial outer membrane enzyme glycerol-3-phosphate acyltransferase esterifies an acyl-group to the sn-1 position of sn-glycerol 3-phosphate to form 1-acyl-sn-glycerol 3-phosphate (lysophosphatidic acid or LPA). The next three steps are localized to the endoplasmic reticulum membrane. The enzyme 1-acyl-sn-glycerol-3-phosphate acyltransferase converts LPA into phosphatidic acid (1,2-diacyl-sn-glycerol 3-phosphate) by esterifying an acyl-group to the sn-2 position of the glycerol backbone. Next, magnesium-dependent phosphatidate phosphatase catalyzes the conversion of phosphatidic acid into diacylglycerol. Last, the enzyme diacylglycerol O-acyltransferase synthesizes triacylglycerol from diacylglycerol and a fatty acyl-CoA.